One subsystem of Clostridium_thermocellum_DSM_1313_SEED_model (marcelo-nd/bacarena_DF), a genome-scale metabolic model of Acetivibrio thermocellus DSM 1313: 4 reactions and 1 gene.
The model file names no subsystems; reactions are grouped by the subsystem or pathway that their identifiers have in BiGG, VMH, KEGG or MetaCyc, so a group may be only a fragment of its pathway.

reaction | equation | compartment | EC | gene rule | PMID
sinapoyl aldehyde:NAD oxidoreductase | H2O + NAD + Sinapaldehyde ⇌ NADH + 2 H+ + Sinapate | cytosol_0 | 1.2.1.68 | fig|637887.3.peg.116 | -
sinapoyl aldehyde:NADP oxidoreductase | H2O + NADP + Sinapaldehyde ⇌ NADPH + 2 H+ + Sinapate | cytosol_0 | 1.2.1.68 | fig|637887.3.peg.116 | -
Coniferyl aldehyde:NAD oxidoreductase | H2O + NAD + Ferulaldehyde ⇌ NADH + 2 H+ + Ferulate | cytosol_0 | 1.2.1.68 | fig|637887.3.peg.116 | -
Coniferyl aldehyde:NADP oxidoreductase | H2O + NADP + Ferulaldehyde ⇌ NADPH + 2 H+ + Ferulate | cytosol_0 | 1.2.1.68 | fig|637887.3.peg.116 | -

Subsystem: Phenylpropanoid biosynthesis